# Biosynthesis of secondary metabolites - Chitinophaga agri (part 1 of 3)
KEGG pathway chih01110
Organism: Chitinophaga agri (Prokaryotes > Bacteria > Bacteroidota > Chitinophaga)
Derived from the reference map by orthology, which does not show that the pathway is active here.
Class: Pathway map

## Heme biosynthesis, plants and bacteria, glutamate => heme (module M00121, complete in this genome)
1. L-Glutamate <=> L-Glutamyl-tRNA(Glu). tRNA(Glu) + L-Glutamate + ATP <=> L-Glutamyl-tRNA(Glu) + Diphosphate + AMP (R05578, EC 6.1.1.17). Catalysed by glutamyl-tRNA synthetase: GWR21_16995.
2. L-Glutamyl-tRNA(Glu) <=> (S)-4-Amino-5-oxopentanoate. L-Glutamyl-tRNA(Glu) + NADPH + H+ <=> (S)-4-Amino-5-oxopentanoate + tRNA(Glu) + NADP+ (R04109, EC 1.2.1.70). Catalysed by glutamyl-tRNA reductase: hemA (GWR21_11965).
3. (S)-4-Amino-5-oxopentanoate <=> 5-Aminolevulinate. 5-Aminolevulinate <=> (S)-4-Amino-5-oxopentanoate (R02272, EC 5.4.3.8). Catalysed by glutamate-1-semialdehyde 2,1-aminomutase: hemL (GWR21_11995).
4. 5-Aminolevulinate <=> Porphobilinogen. 2 5-Aminolevulinate <=> Porphobilinogen + 2 H2O (R00036, EC 4.2.1.24). Catalysed by porphobilinogen synthase: hemB (GWR21_11990).
5. Porphobilinogen <=> Hydroxymethylbilane. 4 Porphobilinogen + H2O <=> Hydroxymethylbilane + 4 Ammonia (R00084, EC 2.5.1.61). Catalysed by hydroxymethylbilane synthase: hemC (GWR21_11970).
6. Hydroxymethylbilane <=> Uroporphyrinogen III. Hydroxymethylbilane <=> Uroporphyrinogen III + H2O (R03165, EC 4.2.1.75). Catalysed by uroporphyrinogen-III synthase: GWR21_11975, GWR21_18060.
7. Uroporphyrinogen III <=> Coproporphyrinogen III. Uroporphyrinogen III <=> Coproporphyrinogen III + 4 CO2 (R03197, EC 4.1.1.37). Catalysed by uroporphyrinogen decarboxylase: hemE (GWR21_11980).
8. Coproporphyrinogen III <=> Protoporphyrinogen IX. Coproporphyrinogen III + Oxygen <=> Protoporphyrinogen IX + 2 CO2 + 2 H2O (R03220, EC 1.3.3.3). Catalysed by coproporphyrinogen III oxidase: hemF (GWR21_11985). Alternatively: Coproporphyrinogen III + 2 S-Adenosyl-L-methionine <=> Protoporphyrinogen IX + 2 CO2 + 2 L-Methionine + 2 5'-Deoxyadenosine (R06895, EC 1.3.98.3). Catalysed by oxygen-independent coproporphyrinogen III oxidase: hemN (GWR21_19050), GWR21_28840.
9. Protoporphyrinogen IX <=> Protoporphyrin. Protoporphyrinogen IX + 3 Oxygen <=> Protoporphyrin + 3 Hydrogen peroxide (R03222, EC 1.3.3.4). Catalysed by protoporphyrinogen/coproporphyrinogen III oxidase: hemG (GWR21_11955).
10. Protoporphyrin <=> Heme. Protoporphyrin + Fe2+ <=> Heme + 2 H+ (R00310, EC 4.98.1.1). Catalysed by protoporphyrin/coproporphyrin ferrochelatase: hemH (GWR21_11960).

## Valine/isoleucine biosynthesis, pyruvate => valine / 2-oxobutanoate => isoleucine (module M00019, complete in this genome)
1. Pyruvate <=> (S)-2-Acetolactate. (S)-2-Acetolactate + CO2 <=> 2 Pyruvate (R00226, EC 2.2.1.6). Catalysed by acetolactate synthase I/II/III large subunit: ilvB (GWR21_25020); acetolactate synthase I/III small subunit: ilvN (GWR21_25025).
2. (S)-2-Acetolactate <=> 3-Hydroxy-3-methyl-2-oxobutanoic acid (R05071, EC 1.1.1.86). Catalysed by ketol-acid reductoisomerase: ilvC (GWR21_25030).
3. 3-Hydroxy-3-methyl-2-oxobutanoic acid <=> (R)-2,3-Dihydroxy-3-methylbutanoate. (R)-2,3-Dihydroxy-3-methylbutanoate + NADP+ <=> 3-Hydroxy-3-methyl-2-oxobutanoic acid + NADPH + H+ (R04440, EC 1.1.1.86). Catalysed by ketol-acid reductoisomerase: ilvC.
Alternative to steps 2-3: (S)-2-Acetolactate => (R)-2,3-Dihydroxy-3-methylbutanoate. (R)-2,3-Dihydroxy-3-methylbutanoate + NADP+ <=> (S)-2-Acetolactate + NADPH + H+ (R04439, EC 1.1.1.86). Catalysed by ketol-acid reductoisomerase: ilvC.
4. (R)-2,3-Dihydroxy-3-methylbutanoate <=> 3-Methyl-2-oxobutanoic acid. (R)-2,3-Dihydroxy-3-methylbutanoate <=> 3-Methyl-2-oxobutanoic acid + H2O (R04441, EC 4.2.1.9). Catalysed by dihydroxy-acid dehydratase: ilvD (GWR21_25015).
5. 3-Methyl-2-oxobutanoic acid <=> L-Valine. L-Valine + 2-Oxoglutarate <=> 3-Methyl-2-oxobutanoic acid + L-Glutamate (R01214, EC 2.6.1.42). Catalysed by branched-chain amino acid aminotransferase: GWR21_14130, GWR21_23430, GWR21_25010.
6. New starting compound: 2-Oxobutanoate <=> (S)-2-Aceto-2-hydroxybutanoate. Pyruvate + 2-Oxobutanoate <=> (S)-2-Aceto-2-hydroxybutanoate + CO2 (R08648, EC 2.2.1.6). Catalysed by acetolactate synthase I/II/III large subunit: ilvB; acetolactate synthase I/III small subunit: ilvN.
7. (S)-2-Aceto-2-hydroxybutanoate <=> (R)-3-Hydroxy-3-methyl-2-oxopentanoate (R05069, EC 1.1.1.86). Catalysed by ketol-acid reductoisomerase: ilvC.
8. (R)-3-Hydroxy-3-methyl-2-oxopentanoate <=> (R)-2,3-Dihydroxy-3-methylpentanoate. (R)-2,3-Dihydroxy-3-methylpentanoate + NADP+ <=> (R)-3-Hydroxy-3-methyl-2-oxopentanoate + NADPH + H+ (R05068, EC 1.1.1.86). Catalysed by ketol-acid reductoisomerase: ilvC.
9. (R)-2,3-Dihydroxy-3-methylpentanoate <=> (S)-3-Methyl-2-oxopentanoic acid. (R)-2,3-Dihydroxy-3-methylpentanoate <=> (S)-3-Methyl-2-oxopentanoic acid + H2O (R05070, EC 4.2.1.9). Catalysed by dihydroxy-acid dehydratase: ilvD.
10. (S)-3-Methyl-2-oxopentanoic acid <=> L-Isoleucine. L-Isoleucine + 2-Oxoglutarate <=> (S)-3-Methyl-2-oxopentanoic acid + L-Glutamate (R02199, EC 2.6.1.42). Catalysed by branched-chain amino acid aminotransferase: GWR21_14130, GWR21_23430, GWR21_25010.

## Histidine biosynthesis, PRPP => histidine (module M00026, complete in this genome)
1. 5-Phospho-alpha-D-ribose 1-diphosphate <=> 1-(5-Phospho-D-ribosyl)-ATP. 1-(5-Phospho-D-ribosyl)-ATP + Diphosphate <=> ATP + 5-Phospho-alpha-D-ribose 1-diphosphate (R01071, EC 2.4.2.17). Catalysed by ATP phosphoribosyltransferase: GWR21_24500.
2. 1-(5-Phospho-D-ribosyl)-ATP <=> Phosphoribosyl-AMP. 1-(5-Phospho-D-ribosyl)-ATP + H2O <=> Phosphoribosyl-AMP + Diphosphate (R04035, EC 3.6.1.31). Catalysed by phosphoribosyl-AMP cyclohydrolase / phosphoribosyl-ATP pyrophosphohydrolase: GWR21_24570.
3. Phosphoribosyl-AMP <=> 5-(5-Phospho-D-ribosylaminoformimino)-1-(5-phosphoribosyl)-imidazole-4-carboxamide. Phosphoribosyl-AMP + H2O <=> 5-(5-Phospho-D-ribosylaminoformimino)-1-(5-phosphoribosyl)-imidazole-4-carboxamide (R04037, EC 3.5.4.19). Catalysed by phosphoribosyl-AMP cyclohydrolase / phosphoribosyl-ATP pyrophosphohydrolase: GWR21_24570.
4. 5-(5-Phospho-D-ribosylaminoformimino)-1-(5-phosphoribosyl)-imidazole-4-carboxamide <=> N-(5'-Phospho-D-1'-ribulosylformimino)-5-amino-1-(5''-phospho-D-ribosyl)-4-imidazolecarboxamide (R04640, EC 5.3.1.16). Catalysed by phosphoribosylformimino-5-aminoimidazole carboxamide ribotide isomerase: hisA (GWR21_24560).
5. N-(5'-Phospho-D-1'-ribulosylformimino)-5-amino-1-(5''-phospho-D-ribosyl)-4-imidazolecarboxamide <=> D-erythro-1-(Imidazol-4-yl)glycerol 3-phosphate. N-(5'-Phospho-D-1'-ribulosylformimino)-5-amino-1-(5''-phospho-D-ribosyl)-4-imidazolecarboxamide + L-Glutamine <=> D-erythro-1-(Imidazol-4-yl)glycerol 3-phosphate + 1-(5'-Phosphoribosyl)-5-amino-4-imidazolecarboxamide + L-Glutamate (R04558, EC 4.3.2.10). Catalysed by imidazole glycerol-phosphate synthase subunit HisF: hisF (GWR21_24565); imidazole glycerol-phosphate synthase subunit HisH: hisH (GWR21_24555).
6. D-erythro-1-(Imidazol-4-yl)glycerol 3-phosphate <=> 3-(Imidazol-4-yl)-2-oxopropyl phosphate. D-erythro-1-(Imidazol-4-yl)glycerol 3-phosphate <=> 3-(Imidazol-4-yl)-2-oxopropyl phosphate + H2O (R03457, EC 4.2.1.19). Catalysed by imidazoleglycerol-phosphate dehydratase / histidinol-phosphatase: hisB (GWR21_24515).
7. 3-(Imidazol-4-yl)-2-oxopropyl phosphate <=> L-Histidinol phosphate. L-Histidinol phosphate + 2-Oxoglutarate <=> 3-(Imidazol-4-yl)-2-oxopropyl phosphate + L-Glutamate (R03243, EC 2.6.1.9). Catalysed by histidinol-phosphate aminotransferase: GWR21_16265, hisC (GWR21_24510).
8. L-Histidinol phosphate <=> L-Histidinol. L-Histidinol phosphate + H2O <=> L-Histidinol + Orthophosphate (R03013, EC 3.1.3.15). Catalysed by imidazoleglycerol-phosphate dehydratase / histidinol-phosphatase: hisB.
9. L-Histidinol <=> L-Histidinal. L-Histidinol + NAD+ <=> L-Histidinal + NADH + H+ (R03012, EC 1.1.1.23). Catalysed by histidinol dehydrogenase: hisD (GWR21_24505).
10. L-Histidinal <=> L-Histidine. L-Histidinal + H2O + NAD+ <=> L-Histidine + NADH + H+ (R01163, EC 1.1.1.23). Catalysed by histidinol dehydrogenase: hisD.

## C5 isoprenoid biosynthesis, non-mevalonate pathway (module M00096, complete in this genome)
1. D-Glyceraldehyde 3-phosphate + Pyruvate <=> 1-Deoxy-D-xylulose 5-phosphate. Pyruvate + D-Glyceraldehyde 3-phosphate <=> 1-Deoxy-D-xylulose 5-phosphate + CO2 (R05636, EC 2.2.1.7). Catalysed by 1-deoxy-D-xylulose-5-phosphate synthase: dxs (GWR21_17535).
2. 1-Deoxy-D-xylulose 5-phosphate <=> 2-C-Methyl-D-erythritol 4-phosphate. 2-C-Methyl-D-erythritol 4-phosphate + NADP+ <=> 1-Deoxy-D-xylulose 5-phosphate + NADPH + H+ (R05688, EC 1.1.1.267). Catalysed by 1-deoxy-D-xylulose-5-phosphate reductoisomerase: GWR21_25685.
3. 2-C-Methyl-D-erythritol 4-phosphate <=> 4-(Cytidine 5'-diphospho)-2-C-methyl-D-erythritol. 2-C-Methyl-D-erythritol 4-phosphate + CTP <=> 4-(Cytidine 5'-diphospho)-2-C-methyl-D-erythritol + Diphosphate (R05633, EC 2.7.7.60). Catalysed by 2-C-methyl-D-erythritol 4-phosphate cytidylyltransferase: GWR21_23105.
4. 4-(Cytidine 5'-diphospho)-2-C-methyl-D-erythritol <=> 2-Phospho-4-(cytidine 5'-diphospho)-2-C-methyl-D-erythritol. 4-(Cytidine 5'-diphospho)-2-C-methyl-D-erythritol + ATP <=> 2-Phospho-4-(cytidine 5'-diphospho)-2-C-methyl-D-erythritol + ADP (R05634, EC 2.7.1.148). Catalysed by 4-diphosphocytidyl-2-C-methyl-D-erythritol kinase: GWR21_04710.
5. 2-Phospho-4-(cytidine 5'-diphospho)-2-C-methyl-D-erythritol <=> 2-C-Methyl-D-erythritol 2,4-cyclodiphosphate. 2-Phospho-4-(cytidine 5'-diphospho)-2-C-methyl-D-erythritol <=> 2-C-Methyl-D-erythritol 2,4-cyclodiphosphate + CMP (R05637, EC 4.6.1.12). Catalysed by 2-C-methyl-D-erythritol 2,4-cyclodiphosphate synthase: GWR21_21480.
6. 2-C-Methyl-D-erythritol 2,4-cyclodiphosphate <=> 1-Hydroxy-2-methyl-2-butenyl 4-diphosphate. 2-C-Methyl-D-erythritol 2,4-cyclodiphosphate + 2 Reduced ferredoxin <=> 1-Hydroxy-2-methyl-2-butenyl 4-diphosphate + H2O + 2 Oxidized ferredoxin (R08689, EC 1.17.7.1). Catalysed by (E)-4-hydroxy-3-methylbut-2-enyl-diphosphate synthase: ispG (GWR21_20085). Alternatively: 1-Hydroxy-2-methyl-2-butenyl 4-diphosphate + H2O + Oxidized flavodoxin <=> 2-C-Methyl-D-erythritol 2,4-cyclodiphosphate + Reduced flavodoxin (R10859, EC 1.17.7.3). Catalysed by (E)-4-hydroxy-3-methylbut-2-enyl-diphosphate synthase: ispG.
7. 1-Hydroxy-2-methyl-2-butenyl 4-diphosphate <=> Isopentenyl diphosphate. 1-Hydroxy-2-methyl-2-butenyl 4-diphosphate + 2 Reduced ferredoxin + 2 H+ <=> Isopentenyl diphosphate + 2 Oxidized ferredoxin + H2O (R05884, EC 1.17.7.4). Catalysed by 4-hydroxy-3-methylbut-2-en-1-yl diphosphate reductase: GWR21_12580.
8. Isopentenyl diphosphate <=> Dimethylallyl diphosphate (R01123, EC 5.3.3.2). Catalysed by isopentenyl-diphosphate Delta-isomerase: idi (GWR21_01210).

## Lysine biosynthesis, DAP aminotransferase pathway, aspartate => lysine (module M00527, complete in this genome)
1. L-Aspartate <=> 4-Phospho-L-aspartate. ATP + L-Aspartate <=> ADP + 4-Phospho-L-aspartate (R00480, EC 2.7.2.4). Catalysed by aspartate kinase: GWR21_07650, GWR21_13700; bifunctional aspartokinase / homoserine dehydrogenase 1: thrA (GWR21_07755).
2. 4-Phospho-L-aspartate <=> L-Aspartate 4-semialdehyde. L-Aspartate 4-semialdehyde + Orthophosphate + NADP+ <=> 4-Phospho-L-aspartate + NADPH + H+ (R02291, EC 1.2.1.11). Catalysed by aspartate-semialdehyde dehydrogenase: GWR21_18320.
3. L-Aspartate 4-semialdehyde <=> (2S,4S)-4-Hydroxy-2,3,4,5-tetrahydrodipicolinate. L-Aspartate 4-semialdehyde + Pyruvate <=> (2S,4S)-4-Hydroxy-2,3,4,5-tetrahydrodipicolinate + H2O (R10147, EC 4.3.3.7). Catalysed by 4-hydroxy-tetrahydrodipicolinate synthase: GWR21_10310, GWR21_12630.
4. (2S,4S)-4-Hydroxy-2,3,4,5-tetrahydrodipicolinate <=> 2,3,4,5-Tetrahydrodipicolinate. 2,3,4,5-Tetrahydrodipicolinate + NAD+ + H2O <=> (2S,4S)-4-Hydroxy-2,3,4,5-tetrahydrodipicolinate + NADH + H+ (R04198, EC 1.17.1.8). Catalysed by 4-hydroxy-tetrahydrodipicolinate reductase: dapB (GWR21_25580). Alternatively: 2,3,4,5-Tetrahydrodipicolinate + NADP+ + H2O <=> (2S,4S)-4-Hydroxy-2,3,4,5-tetrahydrodipicolinate + NADPH + H+ (R04199, EC 1.17.1.8). Catalysed by 4-hydroxy-tetrahydrodipicolinate reductase: dapB.
5. 2,3,4,5-Tetrahydrodipicolinate <=> LL-2,6-Diaminoheptanedioate. LL-2,6-Diaminoheptanedioate + 2-Oxoglutarate <=> 2,3,4,5-Tetrahydrodipicolinate + L-Glutamate + H2O (R07613, EC 2.6.1.83). Catalysed by LL-diaminopimelate aminotransferase: GWR21_25105.
6. LL-2,6-Diaminoheptanedioate <=> meso-2,6-Diaminoheptanedioate (R02735, EC 5.1.1.7). Catalysed by diaminopimelate epimerase: GWR21_01375.
7. meso-2,6-Diaminoheptanedioate <=> L-Lysine. meso-2,6-Diaminoheptanedioate <=> L-Lysine + CO2 (R00451, EC 4.1.1.20). Catalysed by diaminopimelate decarboxylase: lysA (GWR21_22435), lysA (GWR21_24185).

## Tryptophan biosynthesis, chorismate => tryptophan (module M00023, complete in this genome)
1. Chorismate <=> Anthranilate. Chorismate + Ammonia <=> Anthranilate + Pyruvate + H2O (R00985, EC 4.1.3.27). Catalysed by anthranilate synthase component I: GWR21_24520; anthranilate synthase component II: GWR21_24525. Alternatively: Chorismate + L-Glutamine <=> Anthranilate + Pyruvate + L-Glutamate (R00986, EC 4.1.3.27). Catalysed by anthranilate synthase component I: GWR21_24520; anthranilate synthase component II: GWR21_24525.
2. Anthranilate <=> N-(5-Phospho-D-ribosyl)anthranilate. N-(5-Phospho-D-ribosyl)anthranilate + Diphosphate <=> Anthranilate + 5-Phospho-alpha-D-ribose 1-diphosphate (R01073, EC 2.4.2.18). Catalysed by anthranilate phosphoribosyltransferase: trpD (GWR21_24530).
3. N-(5-Phospho-D-ribosyl)anthranilate <=> 1-(2-Carboxyphenylamino)-1-deoxy-D-ribulose 5-phosphate (R03509, EC 5.3.1.24). Catalysed by phosphoribosylanthranilate isomerase: GWR21_24540.
4. 1-(2-Carboxyphenylamino)-1-deoxy-D-ribulose 5-phosphate <=> Indoleglycerol phosphate. 1-(2-Carboxyphenylamino)-1-deoxy-D-ribulose 5-phosphate <=> Indoleglycerol phosphate + CO2 + H2O (R03508, EC 4.1.1.48). Catalysed by indole-3-glycerol phosphate synthase: trpC (GWR21_24535).
5. Indoleglycerol phosphate <=> L-Tryptophan. L-Serine + Indoleglycerol phosphate <=> L-Tryptophan + D-Glyceraldehyde 3-phosphate + H2O (R02722, EC 4.2.1.20). Catalysed by tryptophan synthase alpha chain: GWR21_24550; tryptophan synthase beta chain: trpB (GWR21_24545).

## Threonine biosynthesis, aspartate => homoserine => threonine (module M00018, complete in this genome)
1. L-Aspartate <=> 4-Phospho-L-aspartate. Reaction R00480 (GWR21_07650, GWR21_13700, thrA), as in step 1 of module M00527.
2. 4-Phospho-L-aspartate <=> L-Aspartate 4-semialdehyde. Reaction R02291 (GWR21_18320), as in step 2 of module M00527.
3. L-Aspartate 4-semialdehyde <=> L-Homoserine. L-Homoserine + NAD+ <=> L-Aspartate 4-semialdehyde + NADH + H+ (R01773, EC 1.1.1.3). Catalysed by homoserine dehydrogenase: GWR21_25260; bifunctional aspartokinase / homoserine dehydrogenase 1: thrA. Alternatively: L-Homoserine + NADP+ <=> L-Aspartate 4-semialdehyde + NADPH + H+ (R01775, EC 1.1.1.3). Catalysed by homoserine dehydrogenase: GWR21_25260; bifunctional aspartokinase / homoserine dehydrogenase 1: thrA.
4. L-Homoserine <=> O-Phospho-L-homoserine. ATP + L-Homoserine <=> ADP + O-Phospho-L-homoserine (R01771, EC 2.7.1.39). Catalysed by homoserine kinase: GWR21_07760.
5. O-Phospho-L-homoserine <=> L-Threonine. O-Phospho-L-homoserine + H2O <=> L-Threonine + Orthophosphate (R01466, EC 4.2.3.1). Catalysed by threonine synthase: thrC (GWR21_07765).

## Lycopene biosynthesis, geranylgeranyl-PP => lycopene (module M00097, complete in this genome)
1. Geranylgeranyl diphosphate <=> Prephytoene diphosphate. 2 Geranylgeranyl diphosphate <=> Diphosphate + Prephytoene diphosphate (R02065, EC 2.5.1.32). Catalysed by 15-cis-phytoene synthase: GWR21_08625.
2. Prephytoene diphosphate <=> 15-cis-Phytoene. Prephytoene diphosphate <=> Diphosphate + 15-cis-Phytoene (R04218, EC 2.5.1.32). Catalysed by 15-cis-phytoene synthase: GWR21_08625.
3. 15-cis-Phytoene <=> 15,9'-dicis-Phytofluene. Reaction R09653. No gene is listed for this step.
4. 15,9'-dicis-Phytofluene <=> 9,15,9'-tricis-zeta-Carotene. Reaction R09654. No gene is listed for this step.
5. 9,15,9'-tricis-zeta-Carotene <=> 9,9'-dicis-zeta-Carotene. Reaction R09655. No gene is listed for this step.
6. 9,9'-dicis-zeta-Carotene <=> 7,9,9'-tricis-Neurosporene. Reaction R09656. No gene is listed for this step.
7. 7,9,9'-tricis-Neurosporene <=> 7,9,7',9'-tetracis-Lycopene. Reaction R09658. No gene is listed for this step.
8. 7,9,7',9'-tetracis-Lycopene <=> Lycopene. Reaction R07512. No gene is listed for this step.
9. From the product of step 2: 15-cis-Phytoene <=> all-trans-Phytofluene. 15-cis-Phytoene + Acceptor <=> all-trans-Phytofluene + Reduced acceptor (R09692, EC 1.3.99.28, 1.3.99.29, 1.3.99.31). Catalysed by phytoene desaturase: crtI (GWR21_08630).
10. all-trans-Phytofluene <=> all-trans-zeta-Carotene. all-trans-Phytofluene + Acceptor <=> all-trans-zeta-Carotene + Reduced acceptor (R04787, EC 1.3.99.28, 1.3.99.29, 1.3.99.31). Catalysed by phytoene desaturase: crtI.
11. all-trans-zeta-Carotene <=> all-trans-Neurosporene. all-trans-zeta-Carotene + Reduced acceptor + Oxygen <=> all-trans-Neurosporene + 2 H2O + Acceptor (R04798, EC 1.3.99.26, 1.3.99.28, 1.3.99.31). Catalysed by phytoene desaturase: crtI.
12. all-trans-Neurosporene <=> Lycopene. all-trans-Neurosporene + Reduced acceptor + Oxygen <=> Lycopene + Acceptor + 2 H2O (R04800, EC 1.3.99.26, 1.3.99.31). Catalysed by phytoene desaturase: crtI.

## Trehalose biosynthesis, D-glucose-1P => trehalose (module M00565, complete in this genome)
1. D-Glucose 1-phosphate <=> ADP-glucose. ATP + D-Glucose 1-phosphate <=> Diphosphate + ADP-glucose (R00948, EC 2.7.7.27). Catalysed by glucose-1-phosphate adenylyltransferase: GWR21_01250.
2. ADP-glucose <=> Amylose. ADP-glucose + Amylose <=> ADP + Amylose (R02421, EC 2.4.1.21). Catalysed by starch synthase: GWR21_01245, GWR21_05020.
3. Amylose <=> Starch (R02110, EC 2.4.1.18). Catalysed by 1,4-alpha-glucan branching enzyme: glgB (GWR21_07510).
4. Starch <=> Maltodextrin. Starch + n H2O <=> (n+1) Maltodextrin (R11261, EC 3.2.1.68). Catalysed by isoamylase: glgX (GWR21_27905).
5. Maltodextrin <=> 1-alpha-D-[(1->4)-alpha-D-Glucosyl](n-1)-alpha-D-glucopyranoside (R01824, EC 5.4.99.15). Catalysed by (1->4)-alpha-D-glucan 1-alpha-D-glucosylmutase: treY (GWR21_27890).
6. 1-alpha-D-[(1->4)-alpha-D-Glucosyl](n-1)-alpha-D-glucopyranoside <=> alpha,alpha-Trehalose. 1-alpha-D-[(1->4)-alpha-D-Glucosyl](n-1)-alpha-D-glucopyranoside + H2O <=> alpha,alpha-Trehalose + Maltodextrin (R11256, EC 3.2.1.141). Catalysed by maltooligosyltrehalose trehalohydrolase: treZ (GWR21_27895).

## Leucine biosynthesis, 2-oxoisovalerate => 2-oxoisocaproate (module M00432, complete in this genome)
1. 3-Methyl-2-oxobutanoic acid + Acetyl-CoA <=> alpha-Isopropylmalate. alpha-Isopropylmalate + CoA <=> Acetyl-CoA + 3-Methyl-2-oxobutanoic acid + H2O (R01213, EC 2.3.3.13). Catalysed by 2-isopropylmalate synthase: GWR21_25380.
2. alpha-Isopropylmalate <=> (2R,3S)-3-Isopropylmalate. alpha-Isopropylmalate <=> 2-Isopropylmaleate + H2O (R03968, EC 4.2.1.33). Catalysed by 3-isopropylmalate/(R)-2-methylmalate dehydratase large subunit: leuC (GWR21_25360); 3-isopropylmalate/(R)-2-methylmalate dehydratase small subunit: leuD (GWR21_25370). Then: (2R,3S)-3-Isopropylmalate <=> 2-Isopropylmaleate + H2O (R04001, EC 4.2.1.33). Catalysed by 3-isopropylmalate/(R)-2-methylmalate dehydratase large subunit: leuC; 3-isopropylmalate/(R)-2-methylmalate dehydratase small subunit: leuD.
3. (2R,3S)-3-Isopropylmalate => 4-Methyl-2-oxopentanoate. (2R,3S)-3-Isopropylmalate + NAD+ <=> (2S)-2-Isopropyl-3-oxosuccinate + NADH + H+ (R04426, EC 1.1.1.85). Catalysed by 3-isopropylmalate dehydrogenase: leuB (GWR21_25375). Then: 4-Methyl-2-oxopentanoate + CO2 <=> (2S)-2-Isopropyl-3-oxosuccinate (R01652). Non-enzymatic.

## dTDP-L-Rha biosynthesis, Glc-1P => dTDP-L-Rha (module M00793, complete in this genome)
1. D-Glucose 1-phosphate <=> dTDP-glucose. dTTP + D-Glucose 1-phosphate <=> Diphosphate + dTDP-glucose (R02328, EC 2.7.7.24). Catalysed by glucose-1-phosphate thymidylyltransferase: GWR21_15830, rfbA (GWR21_16710).
2. dTDP-glucose <=> dTDP-4-oxo-6-deoxy-D-glucose. dTDP-glucose <=> dTDP-4-oxo-6-deoxy-D-glucose + H2O (R06513, EC 4.2.1.46). Catalysed by dTDP-glucose 4,6-dehydratase: rfbB (GWR21_23020), GWR21_23025.
3. dTDP-4-oxo-6-deoxy-D-glucose <=> dTDP-4-dehydro-beta-L-rhamnose (R06514, EC 5.1.3.13). Catalysed by dTDP-4-dehydrorhamnose 3,5-epimerase: rfbC (GWR21_23015).
4. dTDP-4-dehydro-beta-L-rhamnose <=> dTDP-L-rhamnose. dTDP-L-rhamnose + NADP+ <=> dTDP-4-dehydro-beta-L-rhamnose + NADPH + H+ (R02777, EC 1.1.1.133). Catalysed by dTDP-4-dehydrorhamnose reductase: rfbD (GWR21_23010), GWR21_26880.

## Zeaxanthin biosynthesis, lycopene => beta-carotene => zeaxanthin (module M01045, complete in this genome)
1. Lycopene <=> gamma-Carotene (R05341, EC 5.5.1.19). Catalysed by lycopene beta-cyclase: GWR21_00325.
2. gamma-Carotene <=> beta-Carotene (R03824, EC 5.5.1.19). Catalysed by lycopene beta-cyclase: GWR21_00325.
3. beta-Carotene <=> beta-Cryptoxanthin. beta-Carotene + 2 Reduced ferredoxin + H+ + Oxygen <=> beta-Cryptoxanthin + 2 Oxidized ferredoxin + H2O (R07558, EC 1.14.15.24). Catalysed by beta-carotene 3-hydroxylase: GWR21_08620.
4. beta-Cryptoxanthin <=> Zeaxanthin. beta-Cryptoxanthin + 2 Reduced ferredoxin + H+ + Oxygen <=> Zeaxanthin + 2 Oxidized ferredoxin + H2O (R07559, EC 1.14.15.24). Catalysed by beta-carotene 3-hydroxylase: GWR21_08620.

## C10-C20 isoprenoid biosynthesis, bacteria (module M00364, complete in this genome)
1. Dimethylallyl diphosphate + Isopentenyl diphosphate <=> Geranyl diphosphate. Dimethylallyl diphosphate + Isopentenyl diphosphate <=> Diphosphate + Geranyl diphosphate (R01658, EC 2.5.1.1). Catalysed by geranylgeranyl diphosphate synthase, type II: GWR21_05095.
2. Geranyl diphosphate + Isopentenyl diphosphate <=> trans,trans-Farnesyl diphosphate. Geranyl diphosphate + Isopentenyl diphosphate <=> Diphosphate + trans,trans-Farnesyl diphosphate (R02003, EC 2.5.1.10). Catalysed by geranylgeranyl diphosphate synthase, type II: GWR21_05095.
3. trans,trans-Farnesyl diphosphate + Isopentenyl diphosphate <=> Geranylgeranyl diphosphate. trans,trans-Farnesyl diphosphate + Isopentenyl diphosphate <=> Diphosphate + Geranylgeranyl diphosphate (R02061, EC 2.5.1.29). Catalysed by geranylgeranyl diphosphate synthase, type II: GWR21_05095.

## Riboflavin biosynthesis, plants and bacteria, GTP => riboflavin/FMN/FAD (module M00125, partly present)
1. GTP <=> 2,5-Diamino-6-(5-phospho-D-ribosylamino)pyrimidin-4(3H)-one. GTP + 4 H2O <=> Formate + 2,5-Diamino-6-(5-phospho-D-ribosylamino)pyrimidin-4(3H)-one + 2 Orthophosphate (R00425, EC 3.5.4.25). Catalysed by 3,4-dihydroxy 2-butanone 4-phosphate synthase / GTP cyclohydrolase II: GWR21_09865.
2. 2,5-Diamino-6-(5-phospho-D-ribosylamino)pyrimidin-4(3H)-one <=> 5-Amino-6-(5'-phosphoribosylamino)uracil. 2,5-Diamino-6-(5-phospho-D-ribosylamino)pyrimidin-4(3H)-one + H2O <=> 5-Amino-6-(5'-phosphoribosylamino)uracil + Ammonia (R03459, EC 3.5.4.26). Catalysed by diaminohydroxyphosphoribosylaminopyrimidine deaminase / 5-amino-6-(5-phosphoribosylamino)uracil reductase: ribD (GWR21_26375).
3. 5-Amino-6-(5'-phosphoribosylamino)uracil <=> 5-Amino-6-(5'-phospho-D-ribitylamino)uracil. 5-Amino-6-(5'-phospho-D-ribitylamino)uracil + NADP+ <=> 5-Amino-6-(5'-phosphoribosylamino)uracil + NADPH + H+ (R03458, EC 1.1.1.193). Catalysed by diaminohydroxyphosphoribosylaminopyrimidine deaminase / 5-amino-6-(5-phosphoribosylamino)uracil reductase: ribD.
4. 5-Amino-6-(5'-phospho-D-ribitylamino)uracil <=> 5-Amino-6-(1-D-ribitylamino)uracil. Reaction R07280. No gene is listed for this step.
5. New starting compound: D-Ribulose 5-phosphate <=> L-3,4-Dihydroxybutan-2-one 4-phosphate. D-Ribulose 5-phosphate <=> L-3,4-Dihydroxybutan-2-one 4-phosphate + Formate (R07281, EC 4.1.99.12). Catalysed by 3,4-dihydroxy 2-butanone 4-phosphate synthase / GTP cyclohydrolase II: GWR21_09865.
6. 5-Amino-6-(1-D-ribitylamino)uracil + L-3,4-Dihydroxybutan-2-one 4-phosphate <=> 6,7-Dimethyl-8-(D-ribityl)lumazine. 5-Amino-6-(1-D-ribitylamino)uracil + L-3,4-Dihydroxybutan-2-one 4-phosphate <=> 6,7-Dimethyl-8-(D-ribityl)lumazine + 2 H2O + Orthophosphate (R04457, EC 2.5.1.78). Catalysed by 6,7-dimethyl-8-ribityllumazine synthase: GWR21_07870.
7. 6,7-Dimethyl-8-(D-ribityl)lumazine <=> Riboflavin. 2 6,7-Dimethyl-8-(D-ribityl)lumazine <=> Riboflavin + 5-Amino-6-(1-D-ribitylamino)uracil (R00066, EC 2.5.1.9). Catalysed by riboflavin synthase: GWR21_23890.
8. Riboflavin <=> FMN. ATP + Riboflavin <=> ADP + FMN (R00549, EC 2.7.1.26). Catalysed by riboflavin kinase / FMN adenylyltransferase: GWR21_12080.
9. FMN <=> FAD. ATP + FMN <=> Diphosphate + FAD (R00161, EC 2.7.7.2). Catalysed by riboflavin kinase / FMN adenylyltransferase: GWR21_12080.

## Siroheme biosynthesis, glutamyl-tRNA => siroheme (module M00846, partly present)
1. L-Glutamyl-tRNA(Glu) <=> (S)-4-Amino-5-oxopentanoate. Reaction R04109 (hemA), as in step 2 of module M00121.
2. (S)-4-Amino-5-oxopentanoate <=> 5-Aminolevulinate. Reaction R02272 (hemL), as in step 3 of module M00121.
3. 5-Aminolevulinate <=> Porphobilinogen. Reaction R00036 (hemB), as in step 4 of module M00121.
4. Porphobilinogen <=> Hydroxymethylbilane. Reaction R00084 (hemC), as in step 5 of module M00121.
5. Hydroxymethylbilane <=> Uroporphyrinogen III. Reaction R03165 (GWR21_11975, GWR21_18060), as in step 6 of module M00121.
6. Uroporphyrinogen III <=> Precorrin 2. 2 S-Adenosyl-L-methionine + Uroporphyrinogen III <=> 2 S-Adenosyl-L-homocysteine + Precorrin 2 (R03194, EC 2.1.1.107). Catalysed by uroporphyrin-III C-methyltransferase: cobA (GWR21_12555), cobA (GWR21_27170).
7. Precorrin 2 <=> Sirohydrochlorin. Precorrin 2 + NAD+ <=> Sirohydrochlorin + NADH + H+ (R03947, EC 1.3.1.76). Catalysed by precorrin-2 dehydrogenase: GWR21_12550.
8. Sirohydrochlorin <=> Siroheme. Reaction R02864. No gene is listed for this step.

## Shikimate pathway, phosphoenolpyruvate + erythrose-4P => chorismate (module M00022, partly present)
1. Phosphoenolpyruvate + D-Erythrose 4-phosphate <=> 2-Dehydro-3-deoxy-D-arabino-heptonate 7-phosphate. Reaction R01826. No gene is listed for this step.
2. 2-Dehydro-3-deoxy-D-arabino-heptonate 7-phosphate <=> 3-Dehydroquinate. 2-Dehydro-3-deoxy-D-arabino-heptonate 7-phosphate <=> 3-Dehydroquinate + Orthophosphate (R03083, EC 4.2.3.4). Catalysed by 3-dehydroquinate synthase: GWR21_15665, aroB (GWR21_25120).
3. 3-Dehydroquinate <=> 3-Dehydroshikimate. 3-Dehydroquinate <=> 3-Dehydroshikimate + H2O (R03084, EC 4.2.1.10). Catalysed by 3-dehydroquinate dehydratase II: aroQ (GWR21_26980).
4. 3-Dehydroshikimate <=> Shikimate. Reaction R02413. No gene is listed for this step.
5. Shikimate <=> Shikimate 3-phosphate. ATP + Shikimate <=> ADP + Shikimate 3-phosphate (R02412, EC 2.7.1.71). Catalysed by shikimate kinase: GWR21_11080.
6. Shikimate 3-phosphate <=> 5-O-(1-Carboxyvinyl)-3-phosphoshikimate. Phosphoenolpyruvate + Shikimate 3-phosphate <=> Orthophosphate + 5-O-(1-Carboxyvinyl)-3-phosphoshikimate (R03460, EC 2.5.1.19). Catalysed by 3-phosphoshikimate 1-carboxyvinyltransferase: aroA (GWR21_25125).
